One subsystem of blankName (saracardoso/Metabolic_Models), a genome-scale metabolic model of Homo sapiens: 4034 reactions and 586 genes (part 7 of 20).

reaction | equation | compartment | EC | gene rule | PMID
MAR06321 | H+ [cytosol] + lysine [mitochondria] => H+ [mitochondria] + lysine [cytosol] | several | - | SLC25A15 or SLC25A2 | 14598172, 8132483 Closed in the default model.
MAR08917 | lysine [extracellular] + Na+ [extracellular] => lysine [cytosol] + Na+ [cytosol] | several | - | SLC22A5 or SLC6A14 | - Closed in the default model.
MAR09596 | chloride [extracellular] + lysine [extracellular] + 2 Na+ [extracellular] => chloride [cytosol] + lysine [cytosol] + 2 Na+ [cytosol] | several | - | SLC6A9 or SLC6A14 | - Closed in the default model.
MAR09597 | chloride [extracellular] + methionine [extracellular] + 2 Na+ [extracellular] => chloride [cytosol] + methionine [cytosol] + 2 Na+ [cytosol] | several | - | SLC6A9 or SLC6A14 | - Closed in the default model.
Methionine Transport by B0At3 | chloride [extracellular] + methionine [extracellular] + Na+ [extracellular] => chloride [cytosol] + methionine [cytosol] + Na+ [cytosol] | several | - | CLTRN and SLC6A18 | - Closed in the default model.
MAR05115 | phenylalanine [cytosol] + H+ [inner mitochondria] => H+ [mitochondria] + phenylalanine [mitochondria] | several | - | - | -
MAR05116 | phenylalanine [mitochondria] + H+ [inner mitochondria] => H+ [mitochondria] + phenylalanine [cytosol] | several | - | - | - Closed in the default model.
Transport of L-Kynurenine | phenylalanine [cytosol] + kynurenine [extracellular] => kynurenine [cytosol] + phenylalanine [extracellular] | several | - | SLC7A8 | - Closed in the default model.
MAR05107 | isoleucine [cytosol] + H+ [inner mitochondria] => H+ [mitochondria] + isoleucine [mitochondria] | several | - | - | - Closed in the default model.
Transport of Isoleucine, Mitochondrial | isoleucine [cytosol] => isoleucine [mitochondria] | several | 1.1.1.42 | - | 11004451 Closed in the default model.
MAR06325 | histidine [cytosol] + H+ [inner mitochondria] => H+ [mitochondria] + histidine [mitochondria] | several | - | SLC25A2 | - Closed in the default model.
MAR06326 | histidine [mitochondria] + H+ [inner mitochondria] => H+ [mitochondria] + histidine [cytosol] | several | - | SLC25A2 | 14598172, 8132483 Closed in the default model.
MAR09593 | chloride [extracellular] + histidine [extracellular] + 2 Na+ [extracellular] => chloride [cytosol] + histidine [cytosol] + 2 Na+ [cytosol] | several | - | SLC6A9 or SLC6A14 | - Closed in the default model.
MAR06380 | glutamine [extracellular] + H+ [cytosol] + Na+ [extracellular] => glutamine [cytosol] + H+ [extracellular] + Na+ [cytosol] | several | - | SLC38A5 or SLC38A1 or SLC38A2 or SLC38A4 or SLC6A14 | 12845534 Closed in the default model.
Transport of L-Glutamine by Atb0 Transporter | chloride [extracellular] + glutamine [extracellular] + 2 Na+ [extracellular] => chloride [cytosol] + glutamine [cytosol] + 2 Na+ [cytosol] | several | - | SLC6A14 | 18195088 Closed in the default model.
Glutamine Transport by B0At3 | chloride [extracellular] + glutamine [extracellular] + Na+ [extracellular] => chloride [cytosol] + glutamine [cytosol] + Na+ [cytosol] | several | - | CLTRN and SLC6A18 | - Closed in the default model.
Diffusion of Putriscine into the Endothelial Cells | putrescine [extracellular] => putrescine [cytosol] | several | - | - | 9505881, 11564949 Closed in the default model.
MAR04959 | putrescine [cytosol] => putrescine [mitochondria] | several | - | - | 1526979 Closed in the default model.
Transport of Hydroxy-Proline | alanine [extracellular] + Na+ [extracellular] + trans-4-hydroxy-L-proline [cytosol] => alanine [cytosol] + Na+ [cytosol] + trans-4-hydroxy-L-proline [extracellular] | several | - | SLC1A4 | 14502423, 17475673
Transport of L-Oh-Proline by the Apical Imino Amino Acid Transporters in Kidney And Intestine | chloride [extracellular] + 2 Na+ [extracellular] + trans-4-hydroxy-L-proline [extracellular] => chloride [cytosol] + 2 Na+ [cytosol] + trans-4-hydroxy-L-proline [cytosol] | several | - | CLTRN and SLC6A20 | 19657969, 15632147, 18195088, 18400692, 19184091 Closed in the default model.
Transport of Trans-4-Hydroxy-L-Proline | trans-4-hydroxy-L-proline [extracellular] => trans-4-hydroxy-L-proline [mitochondria] | several | - | - | - Closed in the default model.
Alanine Transport by B0At3 | alanine [extracellular] + chloride [extracellular] + Na+ [extracellular] => alanine [cytosol] + chloride [cytosol] + Na+ [cytosol] | several | - | CLTRN and SLC6A18 | - Closed in the default model.
MAR09601 | beta-alanine [extracellular] + chloride [extracellular] + 2 Na+ [extracellular] => beta-alanine [cytosol] + chloride [cytosol] + 2 Na+ [cytosol] | several | - | SLC6A6 or SLC6A9 or SLC6A14 | - Closed in the default model.
MAR07736 | ATP [cytosol] + 3 beta-alanine [cytosol] + H2O [cytosol] => ADP [cytosol] + 3 beta-alanine [extracellular] + H+ [cytosol] + Pi [cytosol] | several | - | SLC32A1 | -
MAR04952 | beta-alanine [extracellular] => beta-alanine [cytosol] | several | - | - | 10721894, 11787643, 12269802, 12504794, 16955229, 17401668, 18599538, 3132542, 487087, 551321, 6418146, 7731061, 8010975, 8382624, 8654117, 8899554, 911815, 917262 Closed in the default model.
MAR04953 | beta-alanine [cytosol] => beta-alanine [mitochondria] | several | - | - | 10721894, 11787643, 12269802, 12504794, 16955229, 17401668, 18599538, 3132542, 487087, 551321, 6418146, 7731061, 8010975, 8382624, 8654117, 8899554, 911815, 917262 Closed in the default model.
B-Alanine Secretion via Secretory Vesicle (ATP Driven) | ATP [cytosol] + beta-alanine [cytosol] + H2O [cytosol] => ADP [cytosol] + beta-alanine [extracellular] + H+ [cytosol] + Pi [cytosol] | several | 2.3.1.65 | SLC32A1 | 12750892, 15383652 Closed in the default model.
MAR09602 | beta-alanine [extracellular] + 2 chloride [extracellular] + 3 Na+ [extracellular] => beta-alanine [cytosol] + 2 chloride [cytosol] + 3 Na+ [cytosol] | several | - | SLC6A12 | - Closed in the default model.
Transport of Beta Alanine by Pat1 in Renal And Intestinal Cells | beta-alanine [extracellular] + H+ [extracellular] => beta-alanine [cytosol] + H+ [cytosol] | several | - | SLC36A1 | 17123464, 18400692, 11390972, 15345686, 18195088 Closed in the default model.
MAR09603 | betaine [extracellular] + 2 chloride [extracellular] + 3 Na+ [extracellular] => betaine [cytosol] + 2 chloride [cytosol] + 3 Na+ [cytosol] | several | - | SLC6A12 | - Closed in the default model.
MAR09604 | 4-aminobutyrate [extracellular] + 2 chloride [extracellular] + 3 Na+ [extracellular] => 4-aminobutyrate [cytosol] + 2 chloride [cytosol] + 3 Na+ [cytosol] | several | - | SLC6A12 | - Closed in the default model.
MAR07738 | 3 4-aminobutyrate [cytosol] + ATP [cytosol] + H2O [cytosol] => 3 4-aminobutyrate [extracellular] + ADP [cytosol] + H+ [cytosol] + Pi [cytosol] | several | - | SLC32A1 | -
MAR04691 | 4-aminobutyrate [extracellular] + 2 Na+ [extracellular] => 4-aminobutyrate [cytosol] + 2 Na+ [cytosol] | several | - | SLC6A13 or SLC6A12 or SLC6A11 or SLC6A1 | - Closed in the default model.
MAR04692 | 4-aminobutyrate [cytosol] <=> 4-aminobutyrate [mitochondria] | several | - | - | -
GABA Secretion via Secretory Vesicle (ATP Driven) | 4-aminobutyrate [cytosol] + ATP [cytosol] + H2O [cytosol] => 4-aminobutyrate [extracellular] + ADP [cytosol] + H+ [cytosol] + Pi [cytosol] | several | - | SLC32A1 | 12750892, 15383652 Closed in the default model.
MAR08354 | 4-aminobutyrate [extracellular] + H+ [extracellular] => 4-aminobutyrate [cytosol] + H+ [cytosol] | several | - | SLC36A1 | - Closed in the default model.
MAR09613 | 4-aminobutyrate [extracellular] + chloride [extracellular] + 2 Na+ [extracellular] => 4-aminobutyrate [cytosol] + chloride [cytosol] + 2 Na+ [cytosol] | several | - | SLC6A13 or SLC6A11 or SLC6A1 | - Closed in the default model.
GABA Transport by Bgt | 4-aminobutyrate [extracellular] + chloride [extracellular] + Na+ [extracellular] => 4-aminobutyrate [cytosol] + chloride [cytosol] + Na+ [cytosol] | several | - | SLC6A12 | - Closed in the default model.
MAR09620 | chloride [extracellular] + choline [extracellular] + Na+ [extracellular] => chloride [cytosol] + choline [cytosol] + Na+ [cytosol] | several | - | SLC5A7 | - Closed in the default model.
MAR04954 | choline [cytosol] <=> choline [extracellular] | several | - | SLC44A1 or SLC22A2 or SLC44A2 or SLC44A5 or SLC44A3 or SLC22A1 or SLC22A5 or SLC44A4 | 16636297, 18632827, 8707261
MAR07734 | choline [extracellular] + Na+ [extracellular] => choline [cytosol] + Na+ [cytosol] | several | - | SLC5A7 | - Closed in the default model.
MAR08657 | choline [cytosol] <=> choline [mitochondria] | several | - | - | -
MAR08361 | choline [cytosol] => choline [nucleus] | several | - | - | - Closed in the default model.
MAR08524 | choline [cytosol] => choline [Golgi apparatus] | several | - | - | - Closed in the default model.
MAR08526 | choline [cytosol] => choline [endoplasmic reticulum] | several | - | - | - Closed in the default model.
Chloride Transport via Hydroxide Antiport (2:1) | 2 chloride [extracellular] + H2O [cytosol] => 2 chloride [cytosol] + H2O [extracellular] | several | 2.7.3.2 | SLC26A6 | 12759755
Neurotransmitter:Sodium Symporter (Nss) Tcdb:2.A.22.3.3 | chloride [extracellular] + Na+ [extracellular] + taurine [extracellular] => chloride [cytosol] + Na+ [cytosol] + taurine [cytosol] | several | 2.3.1.86 | SLC6A6 | 12719981
MAR04986 | taurine [cytosol] <=> taurine [peroxisome] | several | - | SLC6A6 | -
MAR05452 | Na+ [cytosol] + taurine [cytosol] <=> Na+ [peroxisome] + taurine [peroxisome] | several | - | SLC6A6 | -
Secretion of Taurine | taurine [cytosol] => taurine [extracellular] | several | - | - | 14992263
MAR05451 | 2 Na+ [extracellular] + taurine [extracellular] => 2 Na+ [cytosol] + taurine [cytosol] | several | - | SLC6A6 | -
Transport of Taurine by Pat1 | H+ [extracellular] + taurine [extracellular] => H+ [cytosol] + taurine [cytosol] | several | - | SLC36A1 | 19074966, 18195088, 18400692, 15345686, 17123464, 11416204 Closed in the default model.
Transport of Guanidinoacetic Acid | chloride [extracellular] + 2 Na+ [extracellular] + guanidinoacetate [extracellular] => chloride [cytosol] + guanidinoacetate [cytosol] + 2 Na+ [cytosol] | several | - | - | - Closed in the default model.
Transport of Guanidinoacetic Acid | guanidinoacetate [extracellular] <=> guanidinoacetate [cytosol] | several | - | - | -
Transport of 3-Ureidopropionate | chloride [extracellular] + 2 Na+ [extracellular] + 3-ureidopropionate [extracellular] => 3-ureidopropionate [cytosol] + chloride [cytosol] + 2 Na+ [cytosol] | several | - | - | - Closed in the default model.
Carnitine Transport by Atb0 | chloride [extracellular] + L-carnitine [extracellular] + 2 Na+ [extracellular] => chloride [cytosol] + L-carnitine [cytosol] + 2 Na+ [cytosol] | several | - | SLC6A14 | - Closed in the default model.
MAR08676 | L-carnitine [cytosol] <=> L-carnitine [extracellular] | several | - | SLC22A4 or SLC22A5 | -
MAR08677 | L-carnitine [extracellular] + Na+ [extracellular] => L-carnitine [cytosol] + Na+ [cytosol] | several | - | SLC22A16 or SLC22A15 or SLC22A5 | - Closed in the default model.
MAR00158 | butyryl-CoA [mitochondria] + L-carnitine [cytosol] <=> butyryl-CoA [cytosol] + L-carnitine [mitochondria] | several | - | ELOVL5 or AGPAT4 or PNPLA3 or TAFAZZIN or LPCAT3 or LPGAT1 or MBOAT7 or ESCO1 or MBOAT2 or EGFR or OXSM or AGPAT3 or SLC33A1 or ELOVL6 or ESCO2 or LPCAT4 or HYAL3 or ELOVL2 | 14598172, 6361812, 8132483
MAR00157 | butyryl-CoA [cytosol] => butyryl-CoA [mitochondria] | several | - | - | - Closed in the default model.
Transport of Hexadecenoate (N-C16:1) via Carnitine Antiport, Mitochondrial | L-carnitine [mitochondria] + palmitolate [cytosol] => L-carnitine [cytosol] + palmitolate [mitochondria] | several | 2.7.1.91 | - | 22041191 Closed in the default model.
MAR02590 | L-carnitine [cytosol] => L-carnitine [mitochondria] | several | - | SLC25A20 or SLC22A5 | 10460205, 1296165, 16288981, 17466261, 2199597, 6219439, 6361812, 8353366
MAR03026 | L-carnitine [cytosol] <=> L-carnitine [peroxisome] | several | - | SLC22A5 | 10460205, 1296165, 16288981, 17466261, 2199597, 6219439, 6361812, 8353366
Facilitated Diffusion | L-carnitine [cytosol] + L-palmitoylcarnitine [peroxisome] <=> L-carnitine [peroxisome] + L-palmitoylcarnitine [cytosol] | several | - | - | 14598172, 1735445, 18406340, 1988962, 2351134, 2355017, 6361812, 7892212, 8132483
Esterification of Butyrylcoa to Butyrylcarnitine for Transport | butyryl-CoA + L-carnitine <=> CoA + O-butanoylcarnitine | peroxisome | - | CROT | 11356164, 15492013
Transport of Bytyrylcarnitine from Peroxisomes | O-butanoylcarnitine [peroxisome] <=> O-butanoylcarnitine [cytosol] | several | - | SLC25A20 | 11257506
Transport of Bytyrylcarnitine into Mitochondrial Matrix | O-butanoylcarnitine [cytosol] <=> O-butanoylcarnitine [mitochondria] | several | - | SLC25A20 | 11257506
Transport of Butyryl Carnitine | O-butanoylcarnitine [extracellular] <=> O-butanoylcarnitine [cytosol] | several | - | - | -
Esterification of Of Hexanoylcoa for Transport into Cytosol | hexanoyl-CoA + L-carnitine <=> CoA + Hexanoyl Carnitine | peroxisome | - | CROT | 15492013
Transport of Hexanoylcarnitine into Cytosol | Hexanoyl Carnitine [peroxisome] <=> Hexanoyl Carnitine [cytosol] | several | - | SLC25A20 | 11257506
Transport of Hexanoyl Carnitine | Hexanoyl Carnitine [extracellular] <=> Hexanoyl Carnitine [cytosol] | several | - | - | -
Transport of L-Palmitoylcarnitine | L-palmitoylcarnitine [cytosol] + Na+ [cytosol] => Na+ [extracellular] + L-palmitoylcarnitine [extracellular] | several | - | SLC22A5 | -
Transport of L-Palmitoylcarnitine | L-palmitoylcarnitine [extracellular] <=> L-palmitoylcarnitine [cytosol] | several | - | - | -
MAR02777 | L-carnitine [cytosol] <=> L-carnitine [endoplasmic reticulum] | several | - | SLC22A5 | 10460205, 1296165, 16288981, 17466261, 2199597, 6219439, 6361812, 8353366
Utilized Transport | arachidonate [cytosol] + L-carnitine [endoplasmic reticulum] => arachidonate [endoplasmic reticulum] + L-carnitine [cytosol] | several | - | - | 17466261 Closed in the default model.
L-Carnitine Outward Transport (H+ Antiport) | H+ [extracellular] + L-carnitine [cytosol] => H+ [cytosol] + L-carnitine [extracellular] | several | - | SLC22A4 | 12883891
Transport of Hexadecenoate (N-C16:1) via Carnitine Antiport | L-carnitine [extracellular] + palmitolate [cytosol] <=> L-carnitine [cytosol] + palmitolate [extracellular] | several | 2.7.8.27 | - | 22041191
Facilitated Diffusion | L-carnitine [cytosol] + linoleic-carnitine [peroxisome] => L-carnitine [peroxisome] + linoleic-carnitine [cytosol] | several | - | - | 14598172, 1735445, 18406340, 1988962, 2351134, 2355017, 6361812, 7892212, 8132483
Transport of Linoleyl Carnitine, Sodium Symport | linoleic-carnitine [cytosol] + Na+ [cytosol] => Na+ [extracellular] + linoleic-carnitine [extracellular] | several | 3.1.1.4 | - | - Closed in the default model.
Transport of Linoleyl Carnitine, Diffusion | linoleic-carnitine [cytosol] <=> linoleic-carnitine [extracellular] | several | - | - | -
Transport of Linoleyl Carnitine | linoleic-carnitine [extracellular] => linoleic-carnitine [cytosol] | several | - | - | - Closed in the default model.
Facilitated Diffusion | L-carnitine [cytosol] + arachidonyl-carnitine [peroxisome] => arachidonyl-carnitine [cytosol] + L-carnitine [peroxisome] | several | - | - | 14598172, 1735445, 18406340, 1988962, 2351134, 2355017, 6361812, 7892212, 8132483
Utilized Transport | L-carnitine [endoplasmic reticulum] + palmitate [cytosol] <=> L-carnitine [cytosol] + palmitate [endoplasmic reticulum] | several | - | - | 17466261
Utilized Transport | L-carnitine [endoplasmic reticulum] + stearidonic acid [cytosol] <=> L-carnitine [cytosol] + stearidonic acid [endoplasmic reticulum] | several | - | - | 17466261
Utilized Transport | gamma-linolenate [endoplasmic reticulum] + L-carnitine [cytosol] => gamma-linolenate [cytosol] + L-carnitine [endoplasmic reticulum] | several | - | - | 17466261 Closed in the default model.
MAR00403 | ATP [cytosol] + gamma-linolenate [cytosol] + H2O [cytosol] => ADP [cytosol] + gamma-linolenate [extracellular] + H+ [cytosol] + Pi [cytosol] | several | - | ABCA1 | 16858612
MAR00016 | 0.0001 (10Z)-heptadecenoic acid + 0.0023 (11Z,14Z)-eicosadienoic acid + 0.0003 (11Z,14Z,17Z)-eicosatrienoic acid + 0.0002 (13Z)-eicosenoic acid + 0.003 (13Z)-octadecenoic acid + 0.0001 (13Z,16Z)-docosadienoic acid + 0.0001 (4Z,7Z,10Z,13Z,16Z)-DPA + 0.0001 (6Z,9Z)-octadecadienoic acid + 0.0001 (6Z,9Z,12Z,15Z,18Z)-TPA + 0.0001 (6Z,9Z,12Z,15Z,18Z,21Z)-THA + 0.0001 (7Z)-octadecenoic acid + 0.0004 (7Z)-tetradecenoic acid + 0.0023 (9E)-tetradecenoic acid + 0.0001 (9Z,12Z,15Z,18Z)-TTA + 0.0001 (9Z,12Z,15Z,18Z,21Z)-TPA + 0.0001 10,13,16,19-docosatetraenoic acid + 0.0001 10,13,16-docosatriynoic acid + 0.0001 12,15,18,21-tetracosatetraenoic acid + 0.0001 13,16,19-docosatrienoic acid + 0.0045 7-palmitoleic acid + 0.0002 8,11-eicosadienoic acid + 0.001 9-eicosenoic acid + 0.0037 9-heptadecylenic acid + 0.0008 adrenic acid + 0.0051 arachidonate + 0.0002 behenic acid + 0.0001 cerotic acid + 0.0001 cis-cetoleic acid + 0.0002 cis-erucic acid + 0.0046 cis-gondoic acid + 0.0204 cis-vaccenic acid + 0.0012 DHA + 0.0021 dihomo-gamma-linolenate + 0.0009 DPA + 0.0009 eicosanoate + 0.0001 elaidate + 0.0009 EPA + 0.0005 gamma-linolenate + 0.0001 henicosanoic acid + 0.0061 lauric acid + 0.0001 lignocerate + 0.1573 linoleate + 0.0073 linolenate + 0.0001 margaric acid + 0.0001 mead acid + 0.035 myristic acid + 0.0001 nervonic acid + 0.0001 nonadecylic acid + 0.383 oleate + 0.0004 omega-3-arachidonic acid + 0.2478 palmitate + 0.0395 palmitolate + 0.0039 pentadecylic acid + 0.0001 physeteric acid + 0.0613 stearate + 0.0001 stearidonic acid + 0.0001 tricosanoic acid + 0.0001 tridecylic acid + 0.0001 ximenic acid => NEFA blood pool out | extracellular | - | - | - Closed in the default model.
MAR00400 | gamma-linolenate [extracellular] => gamma-linolenate [cytosol] | several | - | SLC27A6 or FABP3 or SLC27A1 or CD36 or SLC27A3 or FABP2 or FABP1 or FABP7 or FABP5 or SLC27A4 or FABP6 or FABP4 or FABP12 or FABP9 | 12883891, 12856180, 11023036, 1554704, 18021224, 4553030, 793184, 8725559, 8781017, 12739169 Closed in the default model.
Utilized Transport | L-carnitine [endoplasmic reticulum] + oleate [cytosol] => L-carnitine [cytosol] + oleate [endoplasmic reticulum] | several | - | - | 17466261 Closed in the default model.
Utilized Transport | L-carnitine [cytosol] + linolenate [endoplasmic reticulum] => L-carnitine [endoplasmic reticulum] + linolenate [cytosol] | several | - | - | 17466261 Closed in the default model.
Utilized Transport | L-carnitine [endoplasmic reticulum] + linoleate [cytosol] => L-carnitine [cytosol] + linoleate [endoplasmic reticulum] | several | - | - | 17466261 Closed in the default model.
Utilized Transport | dihomo-gamma-linolenate [endoplasmic reticulum] + L-carnitine [cytosol] => dihomo-gamma-linolenate [cytosol] + L-carnitine [endoplasmic reticulum] | several | - | - | 17466261 Closed in the default model.
MAR00407 | ATP [cytosol] + dihomo-gamma-linolenate [cytosol] + H2O [cytosol] => ADP [cytosol] + dihomo-gamma-linolenate [extracellular] + H+ [cytosol] + Pi [cytosol] | several | - | ABCA1 | 16858612 Closed in the default model.
MAR00404 | dihomo-gamma-linolenate [extracellular] => dihomo-gamma-linolenate [cytosol] | several | - | SLC27A6 or FABP3 or SLC27A1 or CD36 or SLC27A3 or FABP2 or FABP1 or FABP7 or FABP5 or SLC27A4 or FABP6 or FABP4 or FABP12 or FABP9 | 12856180, 12883891, 11023036, 1554704, 18021224, 4553030, 793184, 8725559, 8781017, 12739169
Utilized Transport | L-carnitine [endoplasmic reticulum] + palmitolate [cytosol] => L-carnitine [cytosol] + palmitolate [endoplasmic reticulum] | several | - | - | 17466261 Closed in the default model.
MAR00351 | ATP [cytosol] + H2O [cytosol] + linolenate [cytosol] => ADP [cytosol] + H+ [cytosol] + linolenate [extracellular] + Pi [cytosol] | several | - | ABCA1 | 16858612 Closed in the default model.
MAR00348 | linolenate [extracellular] => linolenate [cytosol] | several | - | SLC27A6 or FABP3 or SLC27A1 or CD36 or SLC27A3 or FABP2 or FABP1 or FABP7 or FABP5 or SLC27A4 or FABP6 or FABP4 or FABP12 or FABP9 | 12883891, 12856180, 11023036, 1554704, 18021224, 4553030, 793184, 8725559, 8781017, 12739169
Palmitate Er Export | palmitate [endoplasmic reticulum] => palmitate [cytosol] | several | - | - | - Closed in the default model.
MAR00224 | ATP [cytosol] + H2O [cytosol] + palmitate [cytosol] => ADP [cytosol] + H+ [cytosol] + palmitate [extracellular] + Pi [cytosol] | several | - | ABCA1 | 16858612 Closed in the default model.
MAR00216 | palmitate [extracellular] => palmitate [cytosol] | several | - | SLC27A6 or FABP3 or SLC27A1 or CD36 or SLC27A3 or FABP2 or FABP1 or FABP7 or FABP5 or SLC27A4 or FABP6 or FABP4 or FABP12 or FABP9 | 12883891, 12856180, 11023036, 1554704, 18021224, 4553030, 793184, 8725559, 8781017, 12739169 Closed in the default model.
ATP-Binding Cassette (ABC) Tcdb:3.A.1.203.3 | ATP [cytosol] + H2O [cytosol] + palmitate [cytosol] => ADP [cytosol] + H+ [cytosol] + palmitate [peroxisome] + Pi [cytosol] | several | - | ABCD1 | 18619829 Closed in the default model.
MAR09678 | palmitate [peroxisome] => palmitate [cytosol] | several | - | - | - Closed in the default model.
MAR08939 | Na+ [extracellular] + palmitate [extracellular] => Na+ [cytosol] + palmitate [cytosol] | several | 6.2.1.- | SLC27A6 or SLC27A1 or SLC27A3 or SLC27A4 | - Closed in the default model.
Transport of Hexadecanoate | ATP [cytosol] + CoA [cytosol] + palmitate [extracellular] => AMP [cytosol] + palmitoyl-CoA [cytosol] + PPi [cytosol] | several | - | SLC27A4 | 10518211, 20086080, 12856180, 26635907 Closed in the default model.
MAR03011 | ATP [cytosol] + H2O [cytosol] + palmitoyl-CoA [cytosol] => ADP [cytosol] + H+ [cytosol] + palmitoyl-CoA [peroxisome] + Pi [cytosol] | several | - | IDH3G or PDZD4 or ABCD1 or SLC6A8 or PNCK or DUSP9 or SSR4 or SRPK3 or BCAP31 or PLXNB3 or L1CAM | 18619829 Closed in the default model.
Fatty Acid Intracellular Transport | palmitoyl-CoA [cytosol] => palmitoyl-CoA [peroxisome] | several | - | - | - Closed in the default model.
Transport of Palmitoyl Coenzyme A | 2 palmitoyl-CoA [cytosol] <=> 2 palmitoyl-CoA [endoplasmic reticulum] | several | - | FABP1 | 9555061, 18511927, 9054409, 9082452, 19019918
MAR00225 | palmitolate [extracellular] => palmitolate [cytosol] | several | - | SLC27A6 or FABP3 or SLC27A1 or CD36 or SLC27A3 or FABP2 or FABP1 or FABP7 or FABP5 or SLC27A4 or FABP6 or FABP4 or FABP12 or FABP9 | 12856180, 12883891, 11023036, 1554704, 18021224, 4553030, 793184, 8725559, 8781017, 12739169 Closed in the default model.
MAR00231 | ATP [cytosol] + H2O [cytosol] + palmitolate [cytosol] => ADP [cytosol] + H+ [cytosol] + palmitolate [extracellular] + Pi [cytosol] | several | - | ABCA1 | 16858612 Closed in the default model.
MAR06270 | prostaglandin F1alpha [cytosol] => prostaglandin F1alpha [extracellular] | several | - | SLC22A10 | 12883891, 12856180, 11023036, 1554704, 18021224, 4553030, 793184, 8725559, 8781017, 12739169 Closed in the default model.
MAR06197 | HCO3- [cytosol] + prostaglandin F1alpha [extracellular] + S-glutathionyl-2-4-dinitrobenzene [cytosol] => HCO3- [extracellular] + prostaglandin F1alpha [cytosol] + S-glutathionyl-2-4-dinitrobenzene [extracellular] | several | - | SLCO1B1 | 14579113, 11076396 Closed in the default model.
MAR06198 | HCO3- [cytosol] + prostaglandin F1alpha [extracellular] + S-glutathionyl-ethacrynic acid [cytosol] => HCO3- [extracellular] + prostaglandin F1alpha [cytosol] + S-glutathionyl-ethacrynic acid [extracellular] | several | - | SLCO1B1 | 14579113, 11076396 Closed in the default model.
MAR06235 | GSH [cytosol] + HCO3- [cytosol] + prostaglandin F1alpha [extracellular] => GSH [extracellular] + HCO3- [extracellular] + prostaglandin F1alpha [cytosol] | several | - | SLCO2A1 | 11076394, 11076396, 14579113 Closed in the default model.
MAR01331 | prostaglandin D2 [cytosol] <=> prostaglandin D2 [endoplasmic reticulum] | several | - | - | -
MAR06262 | prostaglandin B2 [cytosol] => prostaglandin B2 [extracellular] | several | - | SLC22A10 | 12883891, 12856180, 11023036, 1554704, 18021224, 4553030, 793184, 8725559, 8781017, 12739169 Closed in the default model.
MAR06173 | HCO3- [cytosol] + prostaglandin B2 [extracellular] + S-glutathionyl-2-4-dinitrobenzene [cytosol] => HCO3- [extracellular] + prostaglandin B2 [cytosol] + S-glutathionyl-2-4-dinitrobenzene [extracellular] | several | - | SLCO1B1 | 14579113, 11076396 Closed in the default model.
MAR06174 | HCO3- [cytosol] + prostaglandin B2 [extracellular] + S-glutathionyl-ethacrynic acid [cytosol] => HCO3- [extracellular] + prostaglandin B2 [cytosol] + S-glutathionyl-ethacrynic acid [extracellular] | several | - | SLCO1B1 | 14579113, 11076396 Closed in the default model.
MAR06227 | GSH [cytosol] + HCO3- [cytosol] + prostaglandin B2 [extracellular] => GSH [extracellular] + HCO3- [extracellular] + prostaglandin B2 [cytosol] | several | - | SLCO2A1 | 11076394, 11076396, 14579113 Closed in the default model.
MAR06256 | leukotriene F4 [cytosol] => leukotriene F4 [extracellular] | several | - | SLC22A10 | 12883891, 12856180, 11023036, 1554704, 18021224, 4553030, 793184, 8725559, 8781017, 12739169 Closed in the default model.
MAR06158 | HCO3- [cytosol] + leukotriene F4 [extracellular] + S-glutathionyl-2-4-dinitrobenzene [cytosol] => HCO3- [extracellular] + leukotriene F4 [cytosol] + S-glutathionyl-2-4-dinitrobenzene [extracellular] | several | - | SLCO1B1 | 14579113, 11076396 Closed in the default model.
MAR06159 | HCO3- [cytosol] + leukotriene F4 [extracellular] + S-glutathionyl-ethacrynic acid [cytosol] => HCO3- [extracellular] + leukotriene F4 [cytosol] + S-glutathionyl-ethacrynic acid [extracellular] | several | - | SLCO1B1 | 14579113, 11076396 Closed in the default model.
MAR06223 | GSH [cytosol] + HCO3- [cytosol] + leukotriene F4 [extracellular] => GSH [extracellular] + HCO3- [extracellular] + leukotriene F4 [cytosol] | several | - | SLCO2A1 | 11076394, 11076396, 14579113 Closed in the default model.
MAR06255 | leukotriene B4 [cytosol] => leukotriene B4 [extracellular] | several | - | SLC22A10 | 12883891, 12856180, 11023036, 1554704, 18021224, 4553030, 793184, 8725559, 8781017, 12739169 Closed in the default model.
MAR06152 | HCO3- [cytosol] + leukotriene B4 [extracellular] + S-glutathionyl-2-4-dinitrobenzene [cytosol] => HCO3- [extracellular] + leukotriene B4 [cytosol] + S-glutathionyl-2-4-dinitrobenzene [extracellular] | several | - | SLCO1B1 | 14579113, 11076396 Closed in the default model.
MAR01104 | leukotriene B4 [cytosol] <=> leukotriene B4 [peroxisome] | several | - | - | -
MAR08915 | leukotriene B4 [cytosol] <=> leukotriene B4 [endoplasmic reticulum] | several | - | - | -
MAR06153 | HCO3- [cytosol] + leukotriene B4 [extracellular] + S-glutathionyl-ethacrynic acid [cytosol] => HCO3- [extracellular] + leukotriene B4 [cytosol] + S-glutathionyl-ethacrynic acid [extracellular] | several | - | SLCO1B1 | 14579113, 11076396 Closed in the default model.
MAR06222 | GSH [cytosol] + HCO3- [cytosol] + leukotriene B4 [extracellular] => GSH [extracellular] + HCO3- [extracellular] + leukotriene B4 [cytosol] | several | - | SLCO2A1 | 11076394, 11076396, 14579113 Closed in the default model.
MAR06253 | thromboxane B2 [cytosol] => thromboxane B2 [extracellular] | several | - | SLC22A10 | 12883891, 12856180, 11023036, 1554704, 18021224, 4553030, 793184, 8725559, 8781017, 12739169 Closed in the default model.
MAR06105 | GSH [cytosol] + HCO3- [cytosol] + thromboxane B2 [extracellular] => GSH [extracellular] + HCO3- [extracellular] + thromboxane B2 [cytosol] | several | - | SLCO1B1 | 11076394, 11076396, 14579113 Closed in the default model.
Transport of Thromboxane B2 | thromboxane B2 [cytosol] <=> thromboxane B2 [endoplasmic reticulum] | several | - | - | -
Transport of Thromboxane B2 | ATP [cytosol] + H2O [cytosol] + thromboxane B2 [cytosol] => ADP [cytosol] + H+ [cytosol] + Pi [cytosol] + thromboxane B2 [extracellular] | several | - | - | 15070098 Closed in the default model.
MAR06146 | HCO3- [cytosol] + S-glutathionyl-2-4-dinitrobenzene [cytosol] + thromboxane B2 [extracellular] => HCO3- [extracellular] + S-glutathionyl-2-4-dinitrobenzene [extracellular] + thromboxane B2 [cytosol] | several | - | SLCO1B1 | 14579113, 11076396 Closed in the default model.
MAR06147 | HCO3- [cytosol] + S-glutathionyl-ethacrynic acid [cytosol] + thromboxane B2 [extracellular] => HCO3- [extracellular] + S-glutathionyl-ethacrynic acid [extracellular] + thromboxane B2 [cytosol] | several | - | SLCO1B1 | 14579113, 11076396 Closed in the default model.
MAR05443 | ATP [cytosol] + glutathionyl-leukotriene C4 [cytosol] + H2O [cytosol] => ADP [cytosol] + glutathionyl-leukotriene C4 [extracellular] + H+ [cytosol] + Pi [cytosol] | several | - | ABCC5 | - Closed in the default model.
MAR06108 | bilirubin [extracellular] + glutathionyl-leukotriene C4 [cytosol] + HCO3- [cytosol] => bilirubin [cytosol] + glutathionyl-leukotriene C4 [extracellular] + HCO3- [extracellular] | several | - | SLCO1A2 and SLCO1B3 | 14579113, 11076396 Closed in the default model.
MAR06123 | arachidonate [extracellular] + glutathionyl-leukotriene C4 [cytosol] + HCO3- [cytosol] => arachidonate [cytosol] + glutathionyl-leukotriene C4 [extracellular] + HCO3- [extracellular] | several | - | SLCO1B1 | 14579113, 11076396 Closed in the default model.
MAR00411 | arachidonate [cytosol] + ATP [cytosol] + H2O [cytosol] => ADP [cytosol] + arachidonate [extracellular] + H+ [cytosol] + Pi [cytosol] | several | - | ABCA1 | 16858612 Closed in the default model.
MAR00408 | arachidonate [extracellular] => arachidonate [cytosol] | several | - | SLC27A6 or FABP3 or SLC27A1 or CD36 or SLC27A3 or FABP2 or FABP1 or FABP7 or FABP5 or SLC27A4 or FABP6 or FABP4 or FABP12 or FABP9 | 12883891, 12856180, 11023036, 1554704, 18021224, 4553030, 793184, 8725559, 8781017, 12739169
MAR00984 | arachidonate [cytosol] <=> arachidonate [nucleus] | several | - | - | -
Intracellular Transport | arachidonate [cytosol] => arachidonate [endoplasmic reticulum] | several | - | - | - Closed in the default model.
ATP-Binding Cassette (ABC) Tcdb:3.A.1.203.3 | arachidonate [cytosol] + ATP [cytosol] + H2O [cytosol] => ADP [cytosol] + arachidonate [peroxisome] + H+ [cytosol] + Pi [cytosol] | several | - | ABCD1 | 18619829
MAR06124 | arachidonate [extracellular] + HCO3- [cytosol] + S-glutathionyl-2-4-dinitrobenzene [cytosol] => arachidonate [cytosol] + HCO3- [extracellular] + S-glutathionyl-2-4-dinitrobenzene [extracellular] | several | - | SLCO1B1 | 14579113, 11076396 Closed in the default model.
MAR06125 | arachidonate [extracellular] + HCO3- [cytosol] + S-glutathionyl-ethacrynic acid [cytosol] => arachidonate [cytosol] + HCO3- [extracellular] + S-glutathionyl-ethacrynic acid [extracellular] | several | - | SLCO1B1 | 14579113, 11076396 Closed in the default model.
MAR06218 | arachidonate [extracellular] + GSH [cytosol] + HCO3- [cytosol] => arachidonate [cytosol] + GSH [extracellular] + HCO3- [extracellular] | several | - | SLCO2A1 | 11076394, 11076396, 14579113 Closed in the default model.
MAR08943 | arachidonate [extracellular] + Na+ [extracellular] => arachidonate [cytosol] + Na+ [cytosol] | several | 6.2.1.- | SLC27A6 or SLC27A1 or SLC27A3 or SLC27A4 | - Closed in the default model.
Arachidonate (N-C18:1) Transport by FATP | arachidonate [extracellular] + ATP [cytosol] + CoA [cytosol] => AMP [cytosol] + arachidonyl-CoA [cytosol] + PPi [cytosol] | several | - | SLC27A1 or SLC27A4 | -
MAR03014 | arachidonyl-CoA [cytosol] + ATP [cytosol] + H2O [cytosol] => ADP [cytosol] + arachidonyl-CoA [peroxisome] + H+ [cytosol] + Pi [cytosol] | several | - | IDH3G or PDZD4 or ABCD1 or SLC6A8 or PNCK or DUSP9 or SSR4 or SRPK3 or BCAP31 or PLXNB3 or L1CAM | 18619829 Closed in the default model.
Fatty Acid Intracellular Transport | arachidonyl-CoA [cytosol] => arachidonyl-CoA [peroxisome] | several | 2.3.1.21 | - | - Closed in the default model.
MAR06130 | estrone 3-sulfate [extracellular] + glutathionyl-leukotriene C4 [cytosol] + HCO3- [cytosol] => estrone 3-sulfate [cytosol] + glutathionyl-leukotriene C4 [extracellular] + HCO3- [extracellular] | several | - | SLCO1B1 | 14579113, 11076396 Closed in the default model.
MAR07944 | estrone 3-sulfate [cytosol] => estrone 3-sulfate [endoplasmic reticulum] | several | - | - | - Closed in the default model.
Estrone-Sulphate Transport by ABCa11 | ATP [cytosol] + estrone 3-sulfate [cytosol] + H2O [cytosol] => ADP [cytosol] + estrone 3-sulfate [extracellular] + H+ [cytosol] + Pi [cytosol] | several | - | ABCC11 | - Closed in the default model.
MAR06129 | estrone 3-sulfate [extracellular] + HCO3- [cytosol] => estrone 3-sulfate [cytosol] + HCO3- [extracellular] | several | - | SLCO1A2 or SLCO4A1 or SLCO1B3 or SLCO1B1 or SLCO2B1 or SLCO1C1 or SLCO3A1 | - Closed in the default model.
MAR06131 | estrone 3-sulfate [extracellular] + HCO3- [cytosol] + S-glutathionyl-2-4-dinitrobenzene [cytosol] => estrone 3-sulfate [cytosol] + HCO3- [extracellular] + S-glutathionyl-2-4-dinitrobenzene [extracellular] | several | - | SLCO1B1 | 14579113, 11076396 Closed in the default model.
MAR06132 | estrone 3-sulfate [extracellular] + HCO3- [cytosol] + S-glutathionyl-ethacrynic acid [cytosol] => estrone 3-sulfate [cytosol] + HCO3- [extracellular] + S-glutathionyl-ethacrynic acid [extracellular] | several | - | SLCO1B1 | 14579113, 11076396 Closed in the default model.
MAR06248 | estrone 3-sulfate [extracellular] => estrone 3-sulfate [cytosol] | several | - | SLCO2B1 | 12883891, 12856180, 11023036, 1554704, 18021224, 4553030, 793184, 8725559, 8781017, 12739169 Closed in the default model.
MAR07946 | estrone 3-sulfate [extracellular] + 2 Na+ [extracellular] => estrone 3-sulfate [cytosol] + 2 Na+ [cytosol] | several | - | SLC10A1 or SLC10A2 | - Closed in the default model.
Estrone-Sulphate Transport by ABCa8 | ATP [cytosol] + estrone 3-sulfate [extracellular] + H2O [cytosol] => ADP [cytosol] + estrone 3-sulfate [cytosol] + H+ [cytosol] + Pi [cytosol] | several | - | ABCA8 | - Closed in the default model.
MAR06133 | dehydroepiandrosterone sulfate [extracellular] + glutathionyl-leukotriene C4 [cytosol] + HCO3- [cytosol] => dehydroepiandrosterone sulfate [cytosol] + glutathionyl-leukotriene C4 [extracellular] + HCO3- [extracellular] | several | - | SLCO1B1 | 14579113, 11076396 Closed in the default model.
MAR07951 | dehydroepiandrosterone sulfate [cytosol] => dehydroepiandrosterone sulfate [endoplasmic reticulum] | several | - | - | - Closed in the default model.
Dhea Transport by ABCa11 | ATP [cytosol] + dehydroepiandrosterone sulfate [cytosol] + H2O [cytosol] => ADP [cytosol] + dehydroepiandrosterone sulfate [extracellular] + H+ [cytosol] + Pi [cytosol] | several | - | ABCC11 | - Closed in the default model.
MAR06134 | dehydroepiandrosterone sulfate [extracellular] + HCO3- [cytosol] + S-glutathionyl-2-4-dinitrobenzene [cytosol] => dehydroepiandrosterone sulfate [cytosol] + HCO3- [extracellular] + S-glutathionyl-2-4-dinitrobenzene [extracellular] | several | - | SLCO1B1 | 14579113, 11076396 Closed in the default model.
MAR06135 | dehydroepiandrosterone sulfate [extracellular] + HCO3- [cytosol] + S-glutathionyl-ethacrynic acid [cytosol] => dehydroepiandrosterone sulfate [cytosol] + HCO3- [extracellular] + S-glutathionyl-ethacrynic acid [extracellular] | several | - | SLCO1B1 | 14579113, 11076396 Closed in the default model.
MAR06249 | dehydroepiandrosterone sulfate [extracellular] => dehydroepiandrosterone sulfate [cytosol] | several | - | ABCC11 or SLCO2B1 | 12883891, 12856180, 11023036, 1554704, 18021224, 4553030, 793184, 8725559, 8781017, 12739169 Closed in the default model.
MAR08847 | dehydroepiandrosterone sulfate [extracellular] + HCO3- [cytosol] => dehydroepiandrosterone sulfate [cytosol] + HCO3- [extracellular] | several | - | SLCO1A2 or SLCO1B3 or SLCO1B1 or SLCO2B1 | - Closed in the default model.
MAR06136 | bilirubin-bisglucuronoside [extracellular] + glutathionyl-leukotriene C4 [cytosol] + HCO3- [cytosol] => bilirubin-bisglucuronoside [cytosol] + glutathionyl-leukotriene C4 [extracellular] + HCO3- [extracellular] | several | - | SLCO1B1 | 14579113, 11076396 Closed in the default model.
MAR06250 | bilirubin-bisglucuronoside [cytosol] => bilirubin-bisglucuronoside [extracellular] | several | - | SLC22A10 | 12883891, 12856180, 11023036, 1554704, 18021224, 4553030, 793184, 8725559, 8781017, 12739169 Closed in the default model.
MAR06104 | bilirubin-bisglucuronoside [extracellular] + GSH [cytosol] + HCO3- [cytosol] => bilirubin-bisglucuronoside [cytosol] + GSH [extracellular] + HCO3- [extracellular] | several | - | SLCO1B1 | 11076394, 11076396, 14579113 Closed in the default model.
Glucuronidated Compound Transport | bilirubin-bisglucuronoside [cytosol] => bilirubin-bisglucuronoside [endoplasmic reticulum] | several | - | - | - Closed in the default model.
MAR01895 | ATP [endoplasmic reticulum] + bilirubin-bisglucuronoside [endoplasmic reticulum] + H2O [endoplasmic reticulum] => ADP [endoplasmic reticulum] + bilirubin-bisglucuronoside [extracellular] + H+ [endoplasmic reticulum] + Pi [endoplasmic reticulum] | several | - | ABCC2 or ABCC1 or ABCC3 | 16983557, 16847695 Closed in the default model.
MAR06137 | bilirubin-bisglucuronoside [extracellular] + HCO3- [cytosol] + S-glutathionyl-2-4-dinitrobenzene [cytosol] => bilirubin-bisglucuronoside [cytosol] + HCO3- [extracellular] + S-glutathionyl-2-4-dinitrobenzene [extracellular] | several | - | SLCO1B1 | 14579113, 11076396 Closed in the default model.
MAR06138 | bilirubin-bisglucuronoside [extracellular] + HCO3- [cytosol] + S-glutathionyl-ethacrynic acid [cytosol] => bilirubin-bisglucuronoside [cytosol] + HCO3- [extracellular] + S-glutathionyl-ethacrynic acid [extracellular] | several | - | SLCO1B1 | 14579113, 11076396 Closed in the default model.

Subsystem: Transport reactions